Purine and Pyrimidine Biosynthesis in an organism or community that the file does not name
Subsystem of bacteria (arianccbasile/FBA_OLISSIPO_Winter_School), a genome-scale metabolic model of an organism or community that the file does not name. It holds 22 reactions and 24 genes.
The model file names no subsystems; reactions are grouped by the subsystem or pathway that their identifiers have in BiGG, VMH, KEGG or MetaCyc, so a group may be only a fragment of its pathway.

1. Phosphoribosylaminoimidazole carboxylase, EC 6.3.4.18
   5-amino-1-(5-phospho-D-ribosyl)imidazole + ATP + Bicarbonate -> 5-phosphoribosyl-5-carboxyaminoimidazole + ADP + H+ + Phosphate  (cytosol)
   Genes: PROKKA_00741

2. Phosphoribosylaminoimidazole carboxylase (mutase rxn), EC 5.4.99.18
   5-amino-1-(5-phospho-D-ribosyl)imidazole-4-carboxylate <-> 5-phosphoribosyl-5-carboxyaminoimidazole  (cytosol)
   Genes: PROKKA_00740

3. Aspartate carbamoyltransferase, EC 2.1.3.2
   L-Aspartate + Carbamoyl phosphate -> N-Carbamoyl-L-aspartate + H+ + Phosphate  (cytosol)
   Genes: PROKKA_01949

4. Dihydroorotase, EC 3.5.2.3
   (S)-Dihydroorotate + H2O <-> N-Carbamoyl-L-aspartate + H+  (cytosol)
   Genes: PROKKA_00700

5. CTP synthase (glutamine), EC 6.3.4.2
   ATP + L-Glutamine + H2O + UTP -> ADP + CTP + L-Glutamate + 2 H+ + Phosphate  (cytosol)
   Genes: PROKKA_00158

6. Dihydoorotic acid dehydrogenase  irreversible, EC 1.3.99.11
   (S)-Dihydroorotate + O2 -> Hydrogen peroxide + Orotate  (cytosol)
   Genes: G_PROKKA_01895 or (G_PROKKA_00407 and PROKKA_00408)

7. Orotate phosphoribosyltransferase, EC 2.4.2.10
   Orotidine 5'-phosphate + Diphosphate <-> Orotate + 5-Phospho-alpha-D-ribose 1-diphosphate  (cytosol)
   Genes: PROKKA_00701

8. Glutamine phosphoribosyldiphosphate amidotransferase, EC 2.4.2.14
   L-Glutamine + H2O + 5-Phospho-alpha-D-ribose 1-diphosphate -> L-Glutamate + Diphosphate + 5-Phospho-beta-D-ribosylamine  (cytosol)
   Genes: PROKKA_00724

9. Phosphoribosylglycinamide synthase, EC 6.3.4.13
   ATP + Glycine + 5-Phospho-beta-D-ribosylamine <-> ADP + N1-(5-Phospho-D-ribosyl)glycinamide + H+ + Phosphate  (cytosol)
   Genes: PROKKA_00739

10. Phosphoribosylglycinamide formyltransferase, EC 2.1.2.2
   10-Formyltetrahydrofolate + N1-(5-Phospho-D-ribosyl)glycinamide <-> N2-Formyl-N1-(5-phospho-D-ribosyl)glycinamide + H+ + 5,6,7,8-Tetrahydrofolate  (cytosol)
   Genes: PROKKA_00730

11. Phosphoribosylaminoimidazolecarboxamide formyltransferase, EC 2.1.2.3
   10-Formyltetrahydrofolate + 5-Amino-1-(5-Phospho-D-ribosyl)imidazole-4-carboxamide <-> 5-Formamido-1-(5-phospho-D-ribosyl)imidazole-4-carboxamide + 5,6,7,8-Tetrahydrofolate  (cytosol)
   Genes: PROKKA_00735

12. IMP cyclohydrolase, EC 3.5.4.10
   H2O + IMP <-> 5-Formamido-1-(5-phospho-D-ribosyl)imidazole-4-carboxamide  (cytosol)

13. Orotidine-5'-phosphate decarboxylase, EC 4.1.1.23
   H+ + Orotidine 5'-phosphate -> CO2 + UMP  (cytosol)
   Genes: PROKKA_00409

14. Phosphoribosylaminoimidazolesuccinocarboxamide synthase, EC 6.3.2.6
   5-amino-1-(5-phospho-D-ribosyl)imidazole-4-carboxylate + L-Aspartate + ATP -> (S)-2-[5-Amino-1-(5-phospho-D-ribosyl)imidazole-4-carboxamido]succinate + ADP + H+ + Phosphate  (cytosol)
   Genes: PROKKA_00719

15. Adenylosuccinate lyase, EC 4.3.2.2
   (S)-2-[5-Amino-1-(5-phospho-D-ribosyl)imidazole-4-carboxamido]succinate <-> 5-Amino-1-(5-Phospho-D-ribosyl)imidazole-4-carboxamide + Fumarate  (cytosol)
   Genes: PROKKA_01797

16. Adenylsuccinate lyase, EC 4.3.2.2
   N6-(1,2-Dicarboxyethyl)-AMP <-> AMP + Fumarate  (cytosol)
   Genes: PROKKA_01797

17. Fumarate dependent DHORD, EC 1.3.98.1
   (S)-Dihydroorotate + Fumarate -> Orotate + Succinate  (cytosol)
   Genes: PROKKA_01895

18. Adenylosuccinate synthase, EC 6.3.4.4
   L-Aspartate + GTP + IMP -> N6-(1,2-Dicarboxyethyl)-AMP + GDP + 2 H+ + Phosphate  (cytosol)
   Genes: PROKKA_01197

19. Guanylate kinase  GMPdATP, EC 2.7.4.8
   DATP + GMP <-> DADP + GDP  (cytosol)
   Genes: PROKKA_02212

20. GMP reductase, EC 1.7.1.7
   GMP + 2 H+ + Nicotinamide adenine dinucleotide phosphate - reduced -> IMP + Nicotinamide adenine dinucleotide phosphate + Ammonium  (cytosol)
   Genes: PROKKA_00625

21. IMP dehydrogenase, EC 1.1.1.205
   H2O + IMP + Nicotinamide adenine dinucleotide -> H+ + Nicotinamide adenine dinucleotide - reduced + Xanthosine 5'-phosphate  (cytosol)
   Genes: G_PROKKA_00893 or PROKKA_02602

22. GMP synthase, EC 6.3.5.2
   ATP + L-Glutamine + H2O + Xanthosine 5'-phosphate -> AMP + L-Glutamate + GMP + 2 H+ + Diphosphate  (cytosol)
   Genes: G_PROKKA_00767 or PROKKA_01541

Genes: PROKKA_01797, PROKKA_01197, PROKKA_00735, PROKKA_00741, PROKKA_00740, PROKKA_01949, PROKKA_00158, PROKKA_01895, G_PROKKA_01895, G_PROKKA_00407, PROKKA_00408, PROKKA_00700, PROKKA_00730, PROKKA_02212, PROKKA_00724, PROKKA_00625, G_PROKKA_00767, PROKKA_01541, G_PROKKA_00893, PROKKA_02602, PROKKA_00409, PROKKA_00701, PROKKA_00739, PROKKA_00719